Starch and sucrose metabolism in Halococcus morrhuae DSM1307
Subsystem of AGORA 1.03 Halococcus morrhuae DSM1307, a genome-scale metabolic model of Halococcus morrhuae DSM1307. It holds 9 reactions and 11 genes.

reaction | equation | compartment | EC | gene rule | PMID
1,4-beta-D-Glucan glucohydrolase | cellobiose + H2O => 2 D-glucose | cytosol | 3.2.1.21, 3.2.1.74 | (g.224181.CDS.1392 or g.224181.CDS.1477 or g.224181.CDS.1319) or g.224181.CDS.1396 | -
beta-glucosidase (methyl-alpha-D-glucoside) | H2O + alpha-Methyl-D-glucoside <=> D-glucose + methanol | cytosol | - | g.224181.CDS.1392 or g.224181.CDS.1477 or g.224181.CDS.1319 | -
beta-glucosidase | H2O + beta-Methylglucoside <=> D-glucose + methanol | cytosol | - | g.224181.CDS.1477 or g.224181.CDS.1392 or g.224181.CDS.1319 | -
1,4-beta-D-Glucan glucohydrolase, reversible | cellobiose + H2O <=> 2 beta D-glucose | cytosol | - | (g.224181.CDS.1477 or g.224181.CDS.1392 or g.224181.CDS.1319) or g.224181.CDS.1396 | -
alpha,alpha-trehalose-phosphate synthase (UDP-forming) | D-Glucose 6-phosphate + UDPglucose => H+ + alpha,alpha-Trehalose 6-phosphate + UDP | cytosol | 2.4.1.15 | g.224181.CDS.777 | -
trehalose-phosphatase | H2O + alpha,alpha-Trehalose 6-phosphate => phosphate + Trehalose | cytosol | 3.1.3.12 | g.224181.CDS.904 | -
maltose trehalose isomerase | Trehalose <=> Maltose | cytosol | 5.4.99.16 | g.224181.CDS.2757 or g.224181.CDS.2804 or g.224181.CDS.1315 | -
maltose O-acetyltransferase | Acetyl-CoA + Maltose <=> Acetyl-maltose + CoA | cytosol | 2.3.1.79 | g.224181.CDS.2954 or g.224181.CDS.649 | -
Alpha, Alpha-Trehalase | H2O + Trehalose => 2 D-glucose | cytosol | 3.2.1.28 | - | -

Genes: g.224181.CDS.1392, g.224181.CDS.1477, g.224181.CDS.1319, g.224181.CDS.1396, g.224181.CDS.2954, g.224181.CDS.649, g.224181.CDS.2757, g.224181.CDS.2804, g.224181.CDS.1315, g.224181.CDS.904, g.224181.CDS.777